The Consensus Genome-Scale Metabolic Model of Yeast (hongzhonglu/digital_cell_course): Butanoate metabolism
Organism: Saccharomyces cerevisiae S288C
6 reactions and 5 genes.

- (R,R)-2,3-butanediol + NAD ⇌ (R)-acetoin + H+ + NADH in the cytoplasm. (R,R)-butanediol dehydrogenase (EC 1.1.1.4), encoded by BDH1.
- 2 acetaldehyde → (R)-acetoin in the cytoplasm. acetaldehyde condensation (EC 4.1.1.-, 4.1.1.1, 4.1.1.43, 4.1.1.74), encoded by PDC6 or PDC1 or PDC5. PMID 12902239.
- H+ + NADH + diacetyl → (R)-acetoin + NAD in the cytoplasm. (R)-Acetoin:NAD+ oxidoreductase (EC 1.1.1.303), encoded by BDH2. added after new annotation (PR #142) | rxnDirection curated (PR #227)
- NAD [nucleus] + (R)-acetoin [nucleus] ⇌ H+ [cytoplasm] + diacetyl [nucleus] + NADH [nucleus]. Probable diacetyl reductase [(R)-acetoin forming] 2 (EC 1.1.1.303), encoded by BDH2. added after new annotation (PR #142)
- ATP + CoA + acetoacetate → acetoacetyl-CoA + AMP + diphosphate in the cytoplasm. Acetoacetate:CoA ligase (AMP-forming) (EC 6.2.1.16), no gene assigned. added after the Biolog update (PR #149); rhea:16117;acetoacetate_C Source
- NAD + meso-2,3-butanediol ⇌ H+ + NADH + acetoin in the cytoplasm. meso-2,3-butanediol dehydrogenase (EC 1.1.1.-), encoded by BDH2 or BDH1. New rxns from databases curation (PR #304)